Bacillus_sp._bc15_proteins_newids (pranjan77/syncom_tests): Amino acids and related molecules
Organism: Bacillus sp. bc15
8 reactions and 7 genes.
The model file names no subsystems; reactions are grouped by the subsystem or pathway that their identifiers have in BiGG, VMH, KEGG or MetaCyc, so a group may be only a fragment of its pathway.

1. ATPL arginine N phosphotransferase (ARGKr), EC 2.7.3.3
   L-Arginine + ATP <-> ADP + L Arginine phosphate + H+  (cytosol)

2. D alanyl aminopeptidase (DAAOP), EC 3.4.13.22
   D-Alanyl-D-alanine + H2O -> 2 D-Alanine  (extracellular space)

3. L methionine S oxide reductase  trdrd (METSR_S1), EC 1.8.4.13, 1.8.4.14
   L Methionine S oxide + Reduced thioredoxin -> H2O + L-Methionine + Oxidized thioredoxin  (cytosol)
   Genes: Bacillus_sp__bc15_BUA87_RS00625 or Bacillus_sp__bc15_BUA87_RS15225

4. 5 deoxyribos 5 ylhomocysteinase (RHCYS), EC 4.4.1.21
   H2O + S-Ribosyl-L-homocysteine -> L-Homocysteine + D-Ribose  (cytosol)

5. Histidinol phosphate transaminase (HSTPTr), EC 2.6.1.9
   L-Glutamate + 3-(Imidazol-4-yl)-2-oxopropyl phosphate <-> 2-Oxoglutarate + L-Histidinol phosphate  (cytosol)
   Genes: Bacillus_sp__bc15_BUA87_RS09995

6. Ornithine transaminase (ORNTA_1), EC 2.6.1.13
   2-Oxoglutarate + L Ornithine -> L-Glutamate 5-semialdehyde + L-Glutamate  (cytosol)
   Genes: Bacillus_sp__bc15_BUA87_RS11735

7. Ornithine transacetylase (ORNTAC_1), EC 2.3.1.35
   N2-Acetyl-L-ornithine + L-Glutamate <-> N-Acetyl-L-glutamate + L Ornithine  (cytosol)
   Genes: Bacillus_sp__bc15_BUA87_RS16800

8. Ornithine carbamoyltransferase (OCBT_1), EC 2.1.3.3
   Carbamoyl phosphate + L Ornithine <-> L-Citrulline + H+ + Phosphate  (cytosol)
   Genes: Bacillus_sp__bc15_BUA87_RS16815 or Bacillus_sp__bc15_BUA87_RS24680

Genes: Bacillus_sp__bc15_BUA87_RS09995, Bacillus_sp__bc15_BUA87_RS00625, Bacillus_sp__bc15_BUA87_RS15225, Bacillus_sp__bc15_BUA87_RS16815, Bacillus_sp__bc15_BUA87_RS24680, Bacillus_sp__bc15_BUA87_RS16800, Bacillus_sp__bc15_BUA87_RS11735